Peptide metabolism in Bacteroides fragilis CL07T00C01
Subsystem of AGORA2 Bacteroides fragilis CL07T00C01, a genome-scale metabolic model of Bacteroides fragilis CL07T00C01, version 2.01. It holds 19 reactions and 6 genes.

reaction | equation | compartment | EC | gene rule | PMID
alpha-amino acid:NAD+ oxidoreductase (deaminating) | alpha-Amino acid + H2O + NAD+ <-> 2-Oxocarboxylate + NADH + Ammonium | cytosol | - | WP_005790557.1 | -
Hydrolysis of L-alanyl-L-aspartate | L-alanyl-L-aspartate + H2O <-> L-alanine + L-aspartate | cytosol | 3.4.11.23 | (HMPREF1055_RS06255 or HMPREF1055_RS20985) or HMPREF1055_RS11180 or (HMPREF1055_RS11675 or HMPREF1055_RS01840) | -
Hydrolysis of L-alanyl-L-glutamine | L-alanyl-L-glutamine + H2O <-> L-alanine + L-glutamine | cytosol | 3.4.11.23 | (HMPREF1055_RS06255 or HMPREF1055_RS20985) or HMPREF1055_RS11180 or (HMPREF1055_RS01840 or HMPREF1055_RS11675) | -
Hydrolysis of L-alanyl-L-glutamate | L-alanyl-L-glutamate + H2O <-> L-alanine + L-glutamate | cytosol | 3.4.11.23 | (HMPREF1055_RS06255 or HMPREF1055_RS20985) or HMPREF1055_RS11180 or (HMPREF1055_RS01840 or HMPREF1055_RS11675) | -
Hydrolysis of L-alanylglycine | L-alanylglycine + H2O <-> L-alanine + Glycine | cytosol | 3.4.11.23 | (HMPREF1055_RS20985 or HMPREF1055_RS06255) or HMPREF1055_RS11180 or (HMPREF1055_RS11675 or HMPREF1055_RS01840) | -
Hydrolysis of L-alanyl-L-histidine | L-alanyl-L-histidine + H2O <-> L-alanine + L-histidine | cytosol | 3.4.11.23 | (HMPREF1055_RS06255 or HMPREF1055_RS20985) or HMPREF1055_RS11180 or (HMPREF1055_RS11675 or HMPREF1055_RS01840) | -
Hydrolysis of L-alanyl-L-leucine | L-alanyl-L-leucine + H2O <-> L-alanine + L-leucine | cytosol | 3.4.11.23 | (HMPREF1055_RS06255 or HMPREF1055_RS20985) or HMPREF1055_RS11180 or (HMPREF1055_RS11675 or HMPREF1055_RS01840) | -
Hydrolysis of L-alanyl-L-threonine | L-alanyl-L-threonine + H2O <-> L-alanine + L-threonine | cytosol | 3.4.11.23 | (HMPREF1055_RS06255 or HMPREF1055_RS20985) or HMPREF1055_RS11180 or (HMPREF1055_RS01840 or HMPREF1055_RS11675) | -
Hydrolysis of L-methionyl-L-alanine | H2O + L-methionyl-L-alanine <-> L-alanine + L-methionine | cytosol | 3.4.11.23 | (HMPREF1055_RS20985 or HMPREF1055_RS06255) or HMPREF1055_RS11180 or (HMPREF1055_RS11675 or HMPREF1055_RS01840) | -
Hydrolysis of Glycyl-L-methionine | Glycyl-L-methionine + H2O <-> Glycine + L-methionine | cytosol | 3.4.11.23 | (HMPREF1055_RS06255 or HMPREF1055_RS20985) or HMPREF1055_RS11180 or (HMPREF1055_RS01840 or HMPREF1055_RS11675) | -
Hydrolysis of Glycyl-L-asparagine | Glycyl-L-asparagine + H2O <-> L-asparagine + Glycine | cytosol | 3.4.11.23 | (HMPREF1055_RS06255 or HMPREF1055_RS20985) or HMPREF1055_RS11180 or (HMPREF1055_RS01840 or HMPREF1055_RS11675) | -
Hydrolysis of Glycyl-L-aspartate | Glycyl-L-aspartate + H2O <-> L-aspartate + Glycine | cytosol | 3.4.11.23 | (HMPREF1055_RS20985 or HMPREF1055_RS06255) or HMPREF1055_RS11180 or (HMPREF1055_RS11675 or HMPREF1055_RS01840) | -
Hydrolysis of Glycyl-L-glutamine | Glycyl-L-glutamine + H2O <-> L-glutamine + Glycine | cytosol | 3.4.11.23 | (HMPREF1055_RS20985 or HMPREF1055_RS06255) or HMPREF1055_RS11180 or (HMPREF1055_RS11675 or HMPREF1055_RS01840) | -
Hydrolysis of Glycyl-L-glutamate | Glycyl-L-glutamate + H2O <-> L-glutamate + Glycine | cytosol | 3.4.11.23 | (HMPREF1055_RS06255 or HMPREF1055_RS20985) or HMPREF1055_RS11180 or (HMPREF1055_RS11675 or HMPREF1055_RS01840) | -
Hydrolysis of Glycylleucine | Glycylleucine + H2O <-> Glycine + L-leucine | cytosol | 3.4.11.2 | (HMPREF1055_RS06255 or HMPREF1055_RS20985) or HMPREF1055_RS11180 or (HMPREF1055_RS11675 or HMPREF1055_RS01840) | -
Hydrolysis of Glycylphenylalanine | Glycylphenylalanine + H2O <-> Glycine + L-phenylalanine | cytosol | 3.4.11.2 | (HMPREF1055_RS06255 or HMPREF1055_RS20985) or HMPREF1055_RS11180 or (HMPREF1055_RS01840 or HMPREF1055_RS11675) | -
Hydrolysis of Prolylglycine | Glycylproline + H2O <-> Glycine + L-proline | cytosol | 3.4.13.18 | (HMPREF1055_RS20985 or HMPREF1055_RS06255) or HMPREF1055_RS11180 or (HMPREF1055_RS11675 or HMPREF1055_RS01840) | -
Hydrolysis of Glycyl-L-tyrosine | Glycyl-L-tyrosine + H2O <-> Glycine + L-tyrosine | cytosol | 3.4.11.23 | (HMPREF1055_RS06255 or HMPREF1055_RS20985) or HMPREF1055_RS11180 or (HMPREF1055_RS11675 or HMPREF1055_RS01840) | -
Gly-Cys aminopeptidase | Gly-Cys + H2O -> L-cysteine + Glycine | cytosol | - | (HMPREF1055_RS06255 or HMPREF1055_RS20985) or HMPREF1055_RS11180 or (HMPREF1055_RS11675 or HMPREF1055_RS01840) | -

Genes: WP_005790557.1, HMPREF1055_RS06255, HMPREF1055_RS20985, HMPREF1055_RS11180, HMPREF1055_RS11675, HMPREF1055_RS01840